L-histidine biosynthesis in Bilophila wadsworthia ATCC 49260
Subsystem of Generated by homology with MetaCyc database (JunGeng/Microbiota-D3), a genome-scale metabolic model of Bilophila wadsworthia ATCC 49260. It holds 8 reactions and 8 genes.

1. L-histidinol-phosphate phosphatase;histidinol-phosphatase;histidinol phosphate phosphatase (HISTIDPHOS-RXN), EC 3.1.3.15
   L-histidinol phosphate + H2O -> histidinol + phosphate  (system)
   Genes: WP_005028428.1 or WP_005030382.1

2. histidinol dehydrogenase (HISTOLDEHYD-RXN)
   histidinol + NAD+ <-> histidinal + NADH + H+  (system)
   Genes: WP_029435535.1
   Evidence: PMID 8037463, 22303266

3. histidinol dehydrogenase;histidinal dehydrogenase (HISTALDEHYD-RXN)
   histidinal + NAD+ + H2O -> L-histidine + NADH + 2 H+  (system)
   Genes: WP_029435535.1
   Evidence: PMID 8037463, 22303266

4. histidinol-phosphate aminotransferase;histidinol phosphate aminotransferase;L-histidinol-phosphate:2-oxoglutarate aminotransferase (HISTAMINOTRANS-RXN), EC 2.6.1.9
   2-oxoglutarate + L-histidinol phosphate <-> L-glutamate + imidazole acetol-phosphate  (system)
   Genes: WP_029435919.1

5. ATP-phosphoribosyl  transferase;ATP PPRTase;ATP-phosphoribosyl transferase;ATP phosphoribosyltransferase (ATPPHOSPHORIBOSYLTRANS-RXN), EC 2.4.2.17
   1-(5-phospho-beta-D-ribosyl)-ATP + diphosphate <-> ATP + H+ + 5-phospho-alpha-D-ribose 1-diphosphate  (system)
   Genes: WP_029436069.1

6. N1-((5'-phosphoribosyl)-formimino)-5-iminoimidazole-4-carboxyamide ribonucleotide isomerase;1-(5-phosphoribosyl)-5-[(5-phosphoribosylamino)methylideneamino]imidazole-4-carboxamide isomerase;phosphoribosyl-formimino-5-aminoimidazole-4-carboxamide ribonucleotide isomerase (PRIBFAICARPISOM-RXN), EC 5.3.1.16
   1-(5-phospho-beta-D-ribosyl)-5-[(5-phosphoribosylamino)methylideneamino]imidazole-4-carboxamide -> phosphoribulosylformimino-AICAR-phosphate  (system)
   Genes: WP_029435217.1

7. imidazole-glycerol-phosphate synthase;imidazole glycerol phosphate synthase (GLUTAMIDOTRANS-RXN), EC 4.3.2.10
   L-glutamine + phosphoribulosylformimino-AICAR-phosphate -> 5-amino-1-(5-phospho-D-ribosyl)imidazole-4-carboxamide + D-erythro-imidazole-glycerol-phosphate + L-glutamate + H+  (system)
   Genes: WP_005027911.1 or WP_005027912.1

8. imidazoleglycerol-phosphate dehydratase;imidazoleglycerolphosphate dehydratase;imidazoleglycerol phosphate dehydratase (IMIDPHOSDEHYD-RXN), EC 4.2.1.19
   D-erythro-imidazole-glycerol-phosphate -> imidazole acetol-phosphate + H2O  (system)
   Genes: WP_005030382.1